Cardiolipin Biosynthesis CL(8:0/8:0/a-17:0/21:0) (SMP0288684, PW290565)

Organism: Homo sapiens
Category: Metabolite Pathway / Metabolic

Summary
Cardiolipin (CL) is an important component of the inner mitochondrial membrane where it constitutes about 20% of the total lipid composition. It is essential for the optimal function of numerous enzymes that are involved in mitochondrial energy metabolism (Wikipedia). Cardiolipin biosynthesis occurs mainly in the mitochondria, but there also exists an alternative synthesis route for CDP-diacylglycerol that takes place in the endoplasmic reticulum. This second route may supplement this pathway. All membrane-localized enzymes are coloured dark green in the image. First, dihydroxyacetone phosphate (or glycerone phosphate) from glycolysis is used by the cytosolic enzyme glycerol-3-phosphate dehydrogenase [NAD(+)] to synthesize sn-glycerol 3-phosphate. Second, the mitochondrial outer membrane enzyme glycerol-3-phosphate acyltransferase esterifies an acyl-group to the sn-1 position of sn-glycerol 3-phosphate to form 1-acyl-sn-glycerol 3-phosphate (lysophosphatidic acid or LPA). Third, the enzyme 1-acyl-sn-glycerol-3-phosphate acyltransferase converts LPA into phosphatidic acid (PA or 1,2-diacyl-sn-glycerol 3-phosphate) by esterifying an acyl-group to the sn-2 position of the glycerol backbone. PA is then transferred to the inner mitochondrial membrane to continue cardiolipin synthesis. Fourth, magnesium-dependent phosphatidate cytidylyltransferase catalyzes the conversion of PA into CDP-diacylglycerol. Fifth, CDP-diacylglycerol--glycerol-3-phosphate 3-phosphatidyltransferase synthesizes phosphatidylglycerophosphate (PGP). Sixth, phosphatidylglycerophosphatase and protein-tyrosine phosphatase dephosphorylates PGP to form phosphatidylglycerol (PG). Last, cardiolipin synthase catalyzes the synthesis of cardiolipin by transferring a phosphatidyl group from a second CDP-diacylglycerol to PG. It requires a divalent metal cation cofactor.

Proteins
Glycerol-3-phosphate dehydrogenase [NAD(+)], cytoplasmic (GPD1, P21695); 1-Acyl-sn-glycerol-3-phosphate acyltransferase epsilon (AGPAT5, Q9NUQ2); Phosphatidate cytidylyltransferase 2 (CDS2, O95674); CDP-diacylglycerol--glycerol-3-phosphate 3-phosphatidyltransferase, mitochondrial (PGS1, Q32NB8); Phosphatidylglycerophosphatase and protein-tyrosine phosphatase 1 (PTPMT1, Q8WUK0); Cardiolipin synthase (CRLS1, Q9UJA2); Glycerol-3-phosphate acyltransferase

Genes in the diagram
GPAM

Metabolites
Coenzyme A; Cytidine monophosphate; Cytidine triphosphate; Dihydroxyacetone phosphate; Glycerol 3-phosphate; Hydrogen Ion; LysoPA(8:0/0:0); NAD; NADH; Octanoyl-CoA; PA(8:0/8:0); PG(16:0/16:0); Phosphate; Pyrophosphate; Water

Reactions among these elements
1. Dihydroxyacetone phosphate + NADH => Glycerol 3-phosphate + NAD; enzyme: Glycerol-3-phosphate dehydrogenase [NAD(+)], cytoplasmic (GPD1)
2. Octanoyl-CoA + Glycerol 3-phosphate => Coenzyme A + LysoPA(8:0/0:0); enzyme: Glycerol-3-phosphate acyltransferase (GPAM)
3. LysoPA(8:0/0:0) + Octanoyl-CoA => Coenzyme A + PA(8:0/8:0); enzyme: 1-Acyl-sn-glycerol-3-phosphate acyltransferase epsilon

References
PMID 16678169, PMID 21173190, PMID 22409430, PMID 16460752, PMID 24549054, PMID 7772607, PMID 14702039, PMID 17974005